fatty acid alpha-oxidation I (plants) in an organism or community that the file does not name
Subsystem of 370_genome (pavan-kumar-s/community_modelling), a genome-scale metabolic model of an organism or community that the file does not name. It holds 24 reactions and 1 gene.

- H2O + NADP + 2,5-Dioxopentanoate ⇌ 2 H+ + 2-Oxoglutarate + NADPH in the cytosol. 2,5-dioxopentanoate:NADP+ 5-oxidoreductase (EC 1.2.1.3, 1.1.1.70), encoded by NODE_2_449791_447245.
- H2O + NAD + Acetaldehyde → 2 H+ + NADH + Acetate in the cytosol. Acetaldehyde:NAD+ oxidoreductase (EC 1.2.1.3, 1.1.1.70), encoded by NODE_2_449791_447245.
- 2 H+ + NADH + beta-Alanine ⇌ H2O + NAD + 3-Aminopropanal in the cytosol. 3-aminopropanal:NAD+ oxidoreductase (EC 1.2.1.3, 1.1.1.70), encoded by NODE_2_449791_447245.
- H2O + NAD + D-Glyceraldehyde → 2 H+ + NADH + Glycerate in the cytosol. D-Glyceraldehyde:NAD+ oxidoreductase (EC 1.2.1.3, 1.1.1.70), encoded by NODE_2_449791_447245.
- H2O + NADP + 4-Aminobutanal → 2 H+ + NADPH + GABA in the cytosol. 4-Aminobutyraldehyde:NAD+ oxidoreductase (EC 1.2.1.3, 1.1.1.70), encoded by NODE_2_449791_447245.
- H2O + NAD + 4-Aminobutanal → 2 H+ + NADH + GABA in the cytosol. 4-aminobutanal:NAD+ 1-oxidoreductase (EC 1.2.1.3, 1.1.1.70), encoded by NODE_2_449791_447245.
- H2O + NAD + Indoleacetaldehyde ⇌ 2 H+ + NADH + Indoleacetate in the cytosol. Indole-3-acetaldehyde:NAD+ oxidoreductase (EC 1.2.1.3, 1.1.1.70), encoded by NODE_2_449791_447245.
- H2O + NAD + 2-Propyn-1-al ⇌ 2 H+ + NADH + Propynoate in the cytosol. 2-Propyn-1-al:NAD+ oxidoreductase (EC 1.2.1.3, 1.1.1.70), encoded by NODE_2_449791_447245.
- 2 H2O + NAD + Glucurone → 3 H+ + NADH + D-Glucarate in the cytosol. D-Glucuronolactone:NAD+ oxidoreductase (EC 1.2.1.3, 1.1.1.70), encoded by NODE_2_449791_447245.
- H2O + NAD + 4-Trimethylammoniobutanal ⇌ 2 H+ + NADH + gamma-butyrobetaine in the cytosol. 4-Trimethylammoniobutanal:NAD+ 1-oxidoreductase (EC 1.2.1.3, 1.1.1.70), encoded by NODE_2_449791_447245.
- H2O + NAD + Protocatechuatealdehyde ⇌ 2 H+ + NADH + Homoprotocatechuate in the cytosol. 3,4-Dihydroxyphenylacetaldehyde:NAD+ oxidoreductase (EC 1.2.1.3, 1.1.1.70), encoded by NODE_2_449791_447245.
- H2O + NAD + 3-Oxo-2-methylpropanoate ⇌ 2 H+ + NADH + Methylmalonate in the cytosol. (S)-Methylmalonate semialdehyde:NAD+ oxidoreductase (EC 1.2.1.3, 1.1.1.70), encoded by NODE_2_449791_447245.
- H2O + NAD + Imidazole acetaldehyde ⇌ 2 H+ + NADH + 4-Imidazoleacetate in the cytosol. Imidazole acetaldehyde:NAD+ oxidoreductase (EC 1.2.1.3, 1.1.1.70), encoded by NODE_2_449791_447245.
- H2O + NAD + 3alpha,7alpha-Dihydroxy-5beta-cholestan-26-al ⇌ 2 H+ + NADH + 3alpha,7alpha-Dihydroxy-5beta-cholestanate in the cytosol. 3alpha,7alpha-Dihydroxy-5beta-cholestan-26-al:NAD+ oxidoreductase (EC 1.2.1.3, 1.1.1.70), encoded by NODE_2_449791_447245.
- H2O + NAD + 3,4-Dihydroxymandelaldehyde ⇌ 2 H+ + NADH + Dihydroxymandelic acid in the cytosol. 3,4-Dihydroxymandelaldehyde:NAD+ oxidoreductase (EC 1.2.1.3, 1.1.1.70), encoded by NODE_2_449791_447245.
- H2O + NAD + 3-Methoxy-4-hydroxyphenylglycolaldehyde ⇌ 2 H+ + NADH + Vanillylmandelic acid in the cytosol. 3-Methoxy-4-hydroxyphenylglycolaldehyde:NAD+ oxidoreductase (EC 1.2.1.3, 1.1.1.70), encoded by NODE_2_449791_447245.
- H2O + NAD + 5-Hydroxyindoleacetaldehyde ⇌ 2 H+ + NADH + 5-Hydroxyindoleacetate in the cytosol. 5-Hydroxyindoleacetaldehyde:NAD+ oxidoreductase (EC 1.2.1.3, 1.1.1.70), encoded by NODE_2_449791_447245.
- H2O + NAD + N4-Acetylaminobutanal ⇌ 2 H+ + NADH + 4-Acetamidobutanoate in the cytosol. N4-Acetylaminobutanal:NAD+ oxidoreductase (EC 1.2.1.3, 1.1.1.70), encoded by NODE_2_449791_447245.
- H2O + NAD + 2-Chloroethanal ⇌ 2 H+ + NADH + Chloroacetic acid in the cytosol. Chloroacetaldehyde:NAD+ oxidoreductase (EC 1.2.1.3, 1.1.1.70), encoded by NODE_2_449791_447245.
- H2O + NAD + Perillaldehyde ⇌ 2 H+ + NADH + Perillic acid in the cytosol. Aldehyde:NAD+ oxidoreductase (EC 1.2.1.3, 1.1.1.70), encoded by NODE_2_449791_447245.
- H2O + NAD + octanal ⇌ 2 H+ + NADH + octanoate in the cytosol. 1-octanal dehydrogenase (NAD+) (EC 1.2.1.3, 1.1.1.70), encoded by NODE_2_449791_447245.
- H2O + NAD + 1-Octanal ⇌ 2 H+ + NADH + octanoate in the cytosol. fatty aldehyde dehydrogenase (EC 1.2.1.3, 1.1.1.70), encoded by NODE_2_449791_447245.
- H2O + NAD + 3-Butyn-1-al ⇌ 2 H+ + NADH + 3-Butynoate in the cytosol. 3-Butyn-1-al:NAD+ oxidoreductase (EC 1.2.1.3, 1.1.1.70), encoded by NODE_2_449791_447245.
- H2O + NAD + 2-Oxopropanal → Pyruvate + 2 H+ + NADH in the cytosol. ALDEHYDE DEHYDROGENASE (EC 1.2.1.3, 1.1.1.70), encoded by NODE_2_449791_447245.